LPL_RA7 (Devlin-Moyer/macaw): L-cysteine biosynthesis VI (from L-methionine)
Organism: Lactiplantibacillus plantarum WCFS1
4 reactions and 5 genes.

1. S-adenosylhomocysteine nucleosidase (ADENOSYLHOMOCYSTEINE-NUCLEOSIDASE-RXN), EC 3.2.2.9
   S-adenosyl-L-homocysteine + H2O => adenine + S-ribosyl-L-homocysteine  (system)
   Genes: lp_2181

2. S-ribosylhomocysteine lyase (RIBOSYLHOMOCYSTEINASE-RXN), EC 4.4.1.21
   S-ribosyl-L-homocysteine => autoinducer 2 + L-homocysteine  (system)
   Genes: lp_0774

3. cystathionine beta-synthase (CYSTATHIONINE-BETA-SYNTHASE-RXN), EC 4.2.1.22
   L-homocysteine + L-serine <=> L-cystathionine + H2O  (system)
   Genes: lp_0256

4. cystathionine gamma-lyase;O-succinylhomoserine(thiol)-lyase;cystathionine gamma-synthase (O-SUCCHOMOSERLYASE-RXN), EC 2.5.1.48
   L-cysteine + O-succinyl-L-homoserine <=> L-cystathionine + H+ + succinate  (system)
   Genes: lp_0255 or lp_2634